Pathway: Metabolic pathways - Streptomyces cinnabarinus (part 1 of 9)
KEGG pathway scir01100
Organism: Streptomyces cinnabarinus (Prokaryotes > Bacteria > Actinomycetota > Streptomyces)
Projected from a reference pathway through KEGG orthologs, so not all of it need apply to this organism.
Class: Pathway map

beta-Oxidation (module M00087, complete in this genome):
(1) Palmitoyl-CoA <=> trans-Hexadec-2-enoyl-CoA. Palmitoyl-CoA + FAD <=> trans-Hexadec-2-enoyl-CoA + FADH2 (R01279, EC 1.3.8.7, 1.3.8.8). Catalysed by acyl-CoA dehydrogenase: STRCI_001770, STRCI_006150, STRCI_007859, STRCI_008070, STRCI_008071, STRCI_008221; long-chain-acyl-CoA dehydrogenase: STRCI_000063, STRCI_003138, STRCI_006843.
(2) trans-Hexadec-2-enoyl-CoA <=> (S)-3-Hydroxyhexadecanoyl-CoA. (S)-3-Hydroxyhexadecanoyl-CoA <=> trans-Hexadec-2-enoyl-CoA + H2O (R04738, EC 4.2.1.17). Catalysed by enoyl-CoA hydratase: STRCI_005623, STRCI_007919; 3-hydroxyacyl-CoA dehydrogenase / enoyl-CoA hydratase / 3-hydroxybutyryl-CoA epimerase: STRCI_000060, STRCI_006845.
(3) (S)-3-Hydroxyhexadecanoyl-CoA <=> 3-Oxopalmitoyl-CoA. (S)-3-Hydroxyhexadecanoyl-CoA + NAD+ <=> 3-Oxopalmitoyl-CoA + NADH + H+ (R04737, EC 1.1.1.35). Catalysed by 3-hydroxyacyl-CoA dehydrogenase / enoyl-CoA hydratase / 3-hydroxybutyryl-CoA epimerase: STRCI_000060, STRCI_006845.
(4) 3-Oxopalmitoyl-CoA <=> Tetradecanoyl-CoA + Acetyl-CoA. Tetradecanoyl-CoA + Acetyl-CoA <=> CoA + 3-Oxopalmitoyl-CoA (R03991, EC 2.3.1.16). Catalysed by acetyl-CoA acyltransferase: STRCI_002217, STRCI_002574, STRCI_008215, STRCI_001355, STRCI_006187.
(5) Tetradecanoyl-CoA <=> trans-Tetradec-2-enoyl-CoA. Tetradecanoyl-CoA + FAD <=> trans-Tetradec-2-enoyl-CoA + FADH2 (R03990, EC 1.3.8.7, 1.3.8.8). Catalysed by acyl-CoA dehydrogenase: STRCI_001770, STRCI_006150, STRCI_007859, STRCI_008070, STRCI_008071, STRCI_008221; long-chain-acyl-CoA dehydrogenase: STRCI_000063, STRCI_003138, STRCI_006843.
(6) trans-Tetradec-2-enoyl-CoA <=> (S)-3-Hydroxytetradecanoyl-CoA. (S)-3-Hydroxytetradecanoyl-CoA <=> trans-Tetradec-2-enoyl-CoA + H2O (R04740, EC 4.2.1.17). Catalysed by enoyl-CoA hydratase: STRCI_005623, STRCI_007919; 3-hydroxyacyl-CoA dehydrogenase / enoyl-CoA hydratase / 3-hydroxybutyryl-CoA epimerase: STRCI_000060, STRCI_006845.
(7) (S)-3-Hydroxytetradecanoyl-CoA <=> 3-Oxotetradecanoyl-CoA. (S)-3-Hydroxytetradecanoyl-CoA + NAD+ <=> 3-Oxotetradecanoyl-CoA + NADH (R04739, EC 1.1.1.35). Catalysed by 3-hydroxyacyl-CoA dehydrogenase / enoyl-CoA hydratase / 3-hydroxybutyryl-CoA epimerase: STRCI_000060, STRCI_006845.
(8) 3-Oxotetradecanoyl-CoA <=> Lauroyl-CoA + Acetyl-CoA. Lauroyl-CoA + Acetyl-CoA <=> CoA + 3-Oxotetradecanoyl-CoA (R03858, EC 2.3.1.16). Catalysed by acetyl-CoA acyltransferase: STRCI_002217, STRCI_002574, STRCI_008215, STRCI_001355, STRCI_006187.
(9) Lauroyl-CoA <=> 2-trans-Dodecenoyl-CoA. Lauroyl-CoA + FAD <=> 2-trans-Dodecenoyl-CoA + FADH2 (R03857, EC 1.3.8.7, 1.3.8.8). Catalysed by acyl-CoA dehydrogenase: STRCI_001770, STRCI_006150, STRCI_007859, STRCI_008070, STRCI_008071, STRCI_008221; long-chain-acyl-CoA dehydrogenase: STRCI_000063, STRCI_003138, STRCI_006843.
(10) 2-trans-Dodecenoyl-CoA <=> (S)-3-Hydroxydodecanoyl-CoA. (S)-3-Hydroxydodecanoyl-CoA <=> 2-trans-Dodecenoyl-CoA + H2O (R04170, EC 4.2.1.17). Catalysed by enoyl-CoA hydratase: STRCI_005623, STRCI_007919; 3-hydroxyacyl-CoA dehydrogenase / enoyl-CoA hydratase / 3-hydroxybutyryl-CoA epimerase: STRCI_000060, STRCI_006845.
(11) (S)-3-Hydroxydodecanoyl-CoA <=> 3-Oxododecanoyl-CoA. (S)-3-Hydroxydodecanoyl-CoA + NAD+ <=> 3-Oxododecanoyl-CoA + NADH + H+ (R04741, EC 1.1.1.35). Catalysed by 3-hydroxyacyl-CoA dehydrogenase / enoyl-CoA hydratase / 3-hydroxybutyryl-CoA epimerase: STRCI_000060, STRCI_006845.
(12) 3-Oxododecanoyl-CoA <=> Decanoyl-CoA + Acetyl-CoA. Decanoyl-CoA + Acetyl-CoA <=> CoA + 3-Oxododecanoyl-CoA (R04742, EC 2.3.1.16). Catalysed by acetyl-CoA acyltransferase: STRCI_002217, STRCI_002574, STRCI_008215, STRCI_001355, STRCI_006187.
(13) Decanoyl-CoA <=> trans-Dec-2-enoyl-CoA. Decanoyl-CoA + FAD <=> trans-Dec-2-enoyl-CoA + FADH2 (R04754, EC 1.3.8.7, 1.3.8.8). Catalysed by acyl-CoA dehydrogenase: STRCI_001770, STRCI_006150, STRCI_007859, STRCI_008070, STRCI_008071, STRCI_008221; long-chain-acyl-CoA dehydrogenase: STRCI_000063, STRCI_003138, STRCI_006843.
(14) trans-Dec-2-enoyl-CoA <=> (S)-Hydroxydecanoyl-CoA. (S)-Hydroxydecanoyl-CoA <=> trans-Dec-2-enoyl-CoA + H2O (R04744, EC 4.2.1.17). Catalysed by enoyl-CoA hydratase: STRCI_005623, STRCI_007919; 3-hydroxyacyl-CoA dehydrogenase / enoyl-CoA hydratase / 3-hydroxybutyryl-CoA epimerase: STRCI_000060, STRCI_006845.
(15) (S)-Hydroxydecanoyl-CoA <=> 3-Oxodecanoyl-CoA. Reaction R04743. No gene is listed for this step.
(16) 3-Oxodecanoyl-CoA <=> Octanoyl-CoA + Acetyl-CoA. Octanoyl-CoA + Acetyl-CoA <=> CoA + 3-Oxodecanoyl-CoA (R03778, EC 2.3.1.16). Catalysed by acetyl-CoA acyltransferase: STRCI_002217, STRCI_002574, STRCI_008215, STRCI_001355, STRCI_006187.
(17) Octanoyl-CoA <=> trans-Oct-2-enoyl-CoA. Octanoyl-CoA + FAD <=> trans-Oct-2-enoyl-CoA + FADH2 (R03777, EC 1.3.8.7, 1.3.8.8). Catalysed by acyl-CoA dehydrogenase: STRCI_001770, STRCI_006150, STRCI_007859, STRCI_008070, STRCI_008071, STRCI_008221; long-chain-acyl-CoA dehydrogenase: STRCI_000063, STRCI_003138, STRCI_006843.
(18) trans-Oct-2-enoyl-CoA <=> (S)-3-Hydroxyoctanoyl-CoA. (S)-3-Hydroxyoctanoyl-CoA <=> trans-Oct-2-enoyl-CoA + H2O (R04746, EC 4.2.1.17). Catalysed by enoyl-CoA hydratase: STRCI_005623, STRCI_007919; 3-hydroxyacyl-CoA dehydrogenase / enoyl-CoA hydratase / 3-hydroxybutyryl-CoA epimerase: STRCI_000060, STRCI_006845.
(19) (S)-3-Hydroxyoctanoyl-CoA <=> 3-Oxooctanoyl-CoA. (S)-3-Hydroxyoctanoyl-CoA + NAD+ <=> 3-Oxooctanoyl-CoA + NADH + H+ (R04745, EC 1.1.1.35). Catalysed by 3-hydroxyacyl-CoA dehydrogenase / enoyl-CoA hydratase / 3-hydroxybutyryl-CoA epimerase: STRCI_000060, STRCI_006845.
(20) 3-Oxooctanoyl-CoA <=> Hexanoyl-CoA + Acetyl-CoA. Hexanoyl-CoA + Acetyl-CoA <=> CoA + 3-Oxooctanoyl-CoA (R04747, EC 2.3.1.16). Catalysed by acetyl-CoA acyltransferase: STRCI_002217, STRCI_002574, STRCI_008215, STRCI_001355, STRCI_006187.
(21) Hexanoyl-CoA <=> trans-Hex-2-enoyl-CoA. Hexanoyl-CoA + FAD <=> trans-Hex-2-enoyl-CoA + FADH2 (R04751, EC 1.3.8.7, 1.3.8.8). Catalysed by acyl-CoA dehydrogenase: STRCI_001770, STRCI_006150, STRCI_007859, STRCI_008070, STRCI_008071, STRCI_008221; long-chain-acyl-CoA dehydrogenase: STRCI_000063, STRCI_003138, STRCI_006843.
(22) trans-Hex-2-enoyl-CoA <=> (S)-Hydroxyhexanoyl-CoA. (S)-Hydroxyhexanoyl-CoA <=> trans-Hex-2-enoyl-CoA + H2O (R04749, EC 4.2.1.17). Catalysed by enoyl-CoA hydratase: STRCI_005623, STRCI_007919; 3-hydroxyacyl-CoA dehydrogenase / enoyl-CoA hydratase / 3-hydroxybutyryl-CoA epimerase: STRCI_000060, STRCI_006845.
(23) (S)-Hydroxyhexanoyl-CoA <=> 3-Oxohexanoyl-CoA. (S)-Hydroxyhexanoyl-CoA + NAD+ <=> 3-Oxohexanoyl-CoA + NADH + H+ (R04748, EC 1.1.1.35). Catalysed by 3-hydroxyacyl-CoA dehydrogenase / enoyl-CoA hydratase / 3-hydroxybutyryl-CoA epimerase: STRCI_000060, STRCI_006845.
(24) 3-Oxohexanoyl-CoA <=> Butanoyl-CoA + Acetyl-CoA. Acetyl-CoA + Butanoyl-CoA <=> CoA + 3-Oxohexanoyl-CoA (R01177, EC 2.3.1.16, 2.3.1.9). Catalysed by acetyl-CoA C-acetyltransferase: STRCI_000062, STRCI_000486, STRCI_002217, STRCI_002574, STRCI_003443, STRCI_005555, STRCI_006844, STRCI_007121, STRCI_008215; acetyl-CoA acyltransferase: STRCI_002217, STRCI_002574, STRCI_008215, STRCI_001355, STRCI_006187.
(25) Butanoyl-CoA <=> Crotonoyl-CoA. Butanoyl-CoA + FAD <=> FADH2 + Crotonoyl-CoA (R01175, EC 1.3.8.7). Catalysed by acyl-CoA dehydrogenase: STRCI_001770, STRCI_006150, STRCI_007859, STRCI_008070, STRCI_008071, STRCI_008221.
(26) Crotonoyl-CoA <=> (S)-3-Hydroxybutanoyl-CoA. (S)-3-Hydroxybutanoyl-CoA <=> Crotonoyl-CoA + H2O (R03026, EC 4.2.1.17). Catalysed by enoyl-CoA hydratase: STRCI_005623, STRCI_007919; 3-hydroxyacyl-CoA dehydrogenase / enoyl-CoA hydratase / 3-hydroxybutyryl-CoA epimerase: STRCI_000060, STRCI_006845.
(27) (S)-3-Hydroxybutanoyl-CoA <=> Acetoacetyl-CoA. (S)-3-Hydroxybutanoyl-CoA + NAD+ <=> Acetoacetyl-CoA + NADH + H+ (R01975, EC 1.1.1.35). Catalysed by 3-hydroxyacyl-CoA dehydrogenase / enoyl-CoA hydratase / 3-hydroxybutyryl-CoA epimerase: STRCI_000060, STRCI_006845.
(28) Acetoacetyl-CoA <=> Acetyl-CoA. 2 Acetyl-CoA <=> CoA + Acetoacetyl-CoA (R00238, EC 2.3.1.16, 2.3.1.9). Catalysed by acetyl-CoA C-acetyltransferase: STRCI_000062, STRCI_000486, STRCI_002217, STRCI_002574, STRCI_003443, STRCI_005555, STRCI_006844, STRCI_007121, STRCI_008215; acetyl-CoA acyltransferase: STRCI_002217, STRCI_002574, STRCI_008215, STRCI_001355, STRCI_006187.

Citrate cycle (TCA cycle, Krebs cycle) (module M00009, complete in this genome):
(1) Acetyl-CoA + Oxaloacetate <=> Citrate. Citrate + CoA <=> Acetyl-CoA + H2O + Oxaloacetate (R00351, EC 2.3.3.1). Catalysed by citrate synthase: STRCI_003085, STRCI_003695, STRCI_006018, STRCI_006019.
(2) Citrate <=> Isocitrate. Citrate <=> cis-Aconitate + H2O (R01325, EC 4.2.1.3). Catalysed by aconitate hydratase: acnA (STRCI_006159). Then: Isocitrate <=> cis-Aconitate + H2O (R01900, EC 4.2.1.3). Catalysed by aconitate hydratase: acnA. Alternatively: Citrate <=> Isocitrate (R01324, EC 4.2.1.3). Catalysed by aconitate hydratase: acnA.
(3) Isocitrate <=> 2-Oxoglutarate. Isocitrate + NADP+ <=> Oxalosuccinate + NADPH + H+ (R01899, EC 1.1.1.42). Catalysed by isocitrate dehydrogenase: STRCI_007011. Then: Oxalosuccinate <=> 2-Oxoglutarate + CO2 (R00268, EC 1.1.1.42). Catalysed by isocitrate dehydrogenase: STRCI_007011. Alternatively: Isocitrate + NADP+ <=> 2-Oxoglutarate + CO2 + NADPH + H+ (R00267, EC 1.1.1.42). Catalysed by isocitrate dehydrogenase: STRCI_007011.
(4) 2-Oxoglutarate + Enzyme N6-(lipoyl)lysine => [Dihydrolipoyllysine-residue succinyltransferase] S-succinyldihydrolipoyllysine. 2-Oxoglutarate + Thiamin diphosphate <=> 3-Carboxy-1-hydroxypropyl-ThPP + CO2 (R00621, EC 1.2.4.2). Catalysed by multifunctional 2-oxoglutarate metabolism enzyme: STRCI_005475. Then: 3-Carboxy-1-hydroxypropyl-ThPP + Enzyme N6-(lipoyl)lysine <=> [Dihydrolipoyllysine-residue succinyltransferase] S-succinyldihydrolipoyllysine + Thiamin diphosphate (R03316, EC 1.2.4.2). Catalysed by multifunctional 2-oxoglutarate metabolism enzyme: STRCI_005475. Alternatively: 2-Oxoglutarate + Enzyme N6-(lipoyl)lysine <=> [Dihydrolipoyllysine-residue succinyltransferase] S-succinyldihydrolipoyllysine + CO2 (R01700, EC 1.2.4.2). Catalysed by multifunctional 2-oxoglutarate metabolism enzyme: STRCI_005475.
(5) [Dihydrolipoyllysine-residue succinyltransferase] S-succinyldihydrolipoyllysine => Succinyl-CoA + Enzyme N6-(dihydrolipoyl)lysine. Succinyl-CoA + Enzyme N6-(dihydrolipoyl)lysine <=> CoA + [Dihydrolipoyllysine-residue succinyltransferase] S-succinyldihydrolipoyllysine (R02570, EC 2.3.1.61). Catalysed by multifunctional 2-oxoglutarate metabolism enzyme: STRCI_005475.
(6) Enzyme N6-(dihydrolipoyl)lysine <=> Enzyme N6-(lipoyl)lysine. Enzyme N6-(dihydrolipoyl)lysine + NAD+ <=> Enzyme N6-(lipoyl)lysine + NADH + H+ (R07618, EC 1.8.1.4). Catalysed by dihydrolipoyl dehydrogenase: lpdA (STRCI_002399), lpdA (STRCI_007437).
  Alternative to steps 4-5: 2-Oxoglutarate <=> Succinyl-CoA. 2 Reduced ferredoxin + Succinyl-CoA + CO2 + 2 H+ <=> 2 Oxidized ferredoxin + 2-Oxoglutarate + CoA (R01197, EC 1.2.7.11, 1.2.7.3). Catalysed by 2-oxoglutarate/2-oxoacid ferredoxin oxidoreductase subunit alpha: STRCI_002993, STRCI_004785, STRCI_006120; 2-oxoglutarate/2-oxoacid ferredoxin oxidoreductase subunit beta: STRCI_002992, STRCI_004784, STRCI_006119.
(7) Succinyl-CoA <=> Succinate. ATP + Succinate + CoA <=> ADP + Orthophosphate + Succinyl-CoA (R00405, EC 6.2.1.5). Catalysed by succinyl-CoA synthetase alpha subunit: sucD (STRCI_004966), sucD (STRCI_006707); succinyl-CoA synthetase beta subunit: sucC (STRCI_004965), sucC (STRCI_006706).
(8) Succinate <=> Fumarate. Quinone + Succinate <=> Hydroquinone + Fumarate (R02164, EC 1.3.5.1). Catalysed by succinate dehydrogenase flavoprotein subunit: sdhA (STRCI_005025), STRCI_005287, STRCI_007102; succinate dehydrogenase iron-sulfur subunit: STRCI_005024, STRCI_005286, STRCI_007103; succinate dehydrogenase cytochrome b subunit: sdhC (STRCI_005027), STRCI_007101; succinate dehydrogenase membrane anchor subunit: STRCI_005026.
(9) Fumarate <=> (S)-Malate. (S)-Malate <=> Fumarate + H2O (R01082, EC 4.2.1.2). Catalysed by fumarate hydratase, class I: STRCI_005246; fumarate hydratase, class II: STRCI_005242.
(10) (S)-Malate <=> Oxaloacetate. (S)-Malate + NAD+ <=> Oxaloacetate + NADH + H+ (R00342, EC 1.1.1.37). Catalysed by malate dehydrogenase: STRCI_004980.

Pentose phosphate pathway (Pentose phosphate cycle) (module M00004, complete in this genome):
(1) beta-D-Glucose 6-phosphate <=> D-Glucono-1,5-lactone 6-phosphate. beta-D-Glucose 6-phosphate + NADP+ <=> D-Glucono-1,5-lactone 6-phosphate + NADPH + H+ (R02736, EC 1.1.1.363, 1.1.1.49). Catalysed by glucose-6-phosphate 1-dehydrogenase: zwf (STRCI_002090), STRCI_005259, zwf (STRCI_006743). Alternatively: beta-D-Glucose 6-phosphate + NAD+ <=> D-Glucono-1,5-lactone 6-phosphate + NADH + H+ (R10907, EC 1.1.1.363). Catalysed by glucose-6-phosphate 1-dehydrogenase: zwf, STRCI_005259.
(2) D-Glucono-1,5-lactone 6-phosphate <=> 6-Phospho-D-gluconate. D-Glucono-1,5-lactone 6-phosphate + H2O <=> 6-Phospho-D-gluconate (R02035, EC 3.1.1.31). Catalysed by 6-phosphogluconolactonase: pgl (STRCI_002092); 6-phosphogluconolactonase: STRCI_007337.
(3) 6-Phospho-D-gluconate <=> D-Ribulose 5-phosphate. 6-Phospho-D-gluconate + NADP+ <=> D-Ribulose 5-phosphate + CO2 + NADPH + H+ (R01528, EC 1.1.1.44). Catalysed by 6-phosphogluconate dehydrogenase: gnd (STRCI_004162), gnd (STRCI_006740), gndA (STRCI_007047). Alternatively: 6-Phospho-D-gluconate + NAD+ <=> D-Ribulose 5-phosphate + CO2 + NADH + H+ (R10221, EC 1.1.1.343). Catalysed by 6-phosphogluconate dehydrogenase: gnd, gndA.
(4) D-Ribulose 5-phosphate <=> D-Xylulose 5-phosphate (R01529, EC 5.1.3.1). Catalysed by ribulose-phosphate 3-epimerase: rpe (STRCI_001515).
(5) From the product of step 3: D-Ribulose 5-phosphate <=> D-Ribose 5-phosphate. D-Ribose 5-phosphate <=> D-Ribulose 5-phosphate (R01056, EC 5.3.1.6). Catalysed by ribose 5-phosphate isomerase B: STRCI_000919, STRCI_002917.
(6) D-Ribose 5-phosphate + D-Xylulose 5-phosphate <=> Sedoheptulose 7-phosphate + D-Glyceraldehyde 3-phosphate. Sedoheptulose 7-phosphate + D-Glyceraldehyde 3-phosphate <=> D-Ribose 5-phosphate + D-Xylulose 5-phosphate (R01641, EC 2.2.1.1). Catalysed by transketolase: tkt (STRCI_002088), STRCI_006630, tkt (STRCI_006745).
(7) Sedoheptulose 7-phosphate + D-Glyceraldehyde 3-phosphate <=> D-Erythrose 4-phosphate + D-Fructose 6-phosphate (R08575, EC 2.2.1.2). Catalysed by transaldolase: tal (STRCI_002089), tal (STRCI_006744).
(8) D-Erythrose 4-phosphate + D-Xylulose 5-phosphate <=> D-Fructose 6-phosphate + D-Glyceraldehyde 3-phosphate. D-Fructose 6-phosphate + D-Glyceraldehyde 3-phosphate <=> D-Erythrose 4-phosphate + D-Xylulose 5-phosphate (R01067, EC 2.2.1.1). Catalysed by transketolase: tkt, STRCI_006630.
(9) D-Fructose 6-phosphate <=> alpha-D-Glucose 6-phosphate. alpha-D-Glucose 6-phosphate <=> D-Fructose 6-phosphate (R13199, EC 5.3.1.9). Catalysed by glucose-6-phosphate isomerase: pgi (STRCI_002101), pgi (STRCI_006741).
(10) alpha-D-Glucose 6-phosphate <=> beta-D-Glucose 6-phosphate (R02739, EC 5.3.1.9). Catalysed by glucose-6-phosphate isomerase: pgi.

Valine/isoleucine biosynthesis, pyruvate => valine / 2-oxobutanoate => isoleucine (module M00019, complete in this genome):
(1) Pyruvate <=> (S)-2-Acetolactate. (S)-2-Acetolactate + CO2 <=> 2 Pyruvate (R00226, EC 2.2.1.6). Catalysed by acetolactate synthase I/II/III large subunit: STRCI_003132, STRCI_005683; acetolactate synthase I/III small subunit: ilvN (STRCI_005684).
(2) (S)-2-Acetolactate <=> 3-Hydroxy-3-methyl-2-oxobutanoic acid (R05071, EC 1.1.1.86). Catalysed by ketol-acid reductoisomerase: ilvC (STRCI_005685).
(3) 3-Hydroxy-3-methyl-2-oxobutanoic acid => (R)-2,3-Dihydroxy-3-methylbutanoate. (R)-2,3-Dihydroxy-3-methylbutanoate + NADP+ <=> 3-Hydroxy-3-methyl-2-oxobutanoic acid + NADPH + H+ (R04440, EC 1.1.1.86). Catalysed by ketol-acid reductoisomerase: ilvC.
  Alternative to steps 2-3: (S)-2-Acetolactate => (R)-2,3-Dihydroxy-3-methylbutanoate. (R)-2,3-Dihydroxy-3-methylbutanoate + NADP+ <=> (S)-2-Acetolactate + NADPH + H+ (R04439, EC 1.1.1.86). Catalysed by ketol-acid reductoisomerase: ilvC.
(4) (R)-2,3-Dihydroxy-3-methylbutanoate <=> 3-Methyl-2-oxobutanoic acid. (R)-2,3-Dihydroxy-3-methylbutanoate <=> 3-Methyl-2-oxobutanoic acid + H2O (R04441, EC 4.2.1.9). Catalysed by dihydroxy-acid dehydratase: ilvD (STRCI_004590).
(5) 3-Methyl-2-oxobutanoic acid <=> L-Valine. L-Valine + 2-Oxoglutarate <=> 3-Methyl-2-oxobutanoic acid + L-Glutamate (R01214, EC 2.6.1.42). Catalysed by branched-chain amino acid aminotransferase: STRCI_001602, STRCI_001886, STRCI_005702.
(6) New starting compound: 2-Oxobutanoate <=> (S)-2-Aceto-2-hydroxybutanoate. Pyruvate + 2-Oxobutanoate <=> (S)-2-Aceto-2-hydroxybutanoate + CO2 (R08648, EC 2.2.1.6). Catalysed by acetolactate synthase I/II/III large subunit: STRCI_003132, STRCI_005683; acetolactate synthase I/III small subunit: ilvN.
(7) (S)-2-Aceto-2-hydroxybutanoate <=> (R)-3-Hydroxy-3-methyl-2-oxopentanoate (R05069, EC 1.1.1.86). Catalysed by ketol-acid reductoisomerase: ilvC.
(8) (R)-3-Hydroxy-3-methyl-2-oxopentanoate => (R)-2,3-Dihydroxy-3-methylpentanoate. (R)-2,3-Dihydroxy-3-methylpentanoate + NADP+ <=> (R)-3-Hydroxy-3-methyl-2-oxopentanoate + NADPH + H+ (R05068, EC 1.1.1.86). Catalysed by ketol-acid reductoisomerase: ilvC.
(9) (R)-2,3-Dihydroxy-3-methylpentanoate <=> (S)-3-Methyl-2-oxopentanoic acid. (R)-2,3-Dihydroxy-3-methylpentanoate <=> (S)-3-Methyl-2-oxopentanoic acid + H2O (R05070, EC 4.2.1.9). Catalysed by dihydroxy-acid dehydratase: ilvD.
(10) (S)-3-Methyl-2-oxopentanoic acid <=> L-Isoleucine. L-Isoleucine + 2-Oxoglutarate <=> (S)-3-Methyl-2-oxopentanoic acid + L-Glutamate (R02199, EC 2.6.1.42). Catalysed by branched-chain amino acid aminotransferase: STRCI_001602, STRCI_001886, STRCI_005702.

De novo purine biosynthesis, PRPP + glutamine => IMP (module M00048, complete in this genome):
(1) 5-Phospho-alpha-D-ribose 1-diphosphate + L-Glutamine <=> 5-Phosphoribosylamine. 5-Phosphoribosylamine + Diphosphate + L-Glutamate <=> L-Glutamine + 5-Phospho-alpha-D-ribose 1-diphosphate + H2O (R01072, EC 2.4.2.14). Catalysed by amidophosphoribosyltransferase: purF (STRCI_003953).
(2) 5-Phosphoribosylamine <=> 5'-Phosphoribosylglycinamide. ATP + 5-Phosphoribosylamine + Glycine <=> ADP + Orthophosphate + 5'-Phosphoribosylglycinamide (R04144, EC 6.3.4.13). Catalysed by phosphoribosylamine---glycine ligase: purD (STRCI_003972).
(3) 5'-Phosphoribosylglycinamide <=> 5'-Phosphoribosyl-N-formylglycinamide. 10-Formyltetrahydrofolate + 5'-Phosphoribosylglycinamide <=> Tetrahydrofolate + 5'-Phosphoribosyl-N-formylglycinamide (R04325, EC 2.1.2.2). Catalysed by phosphoribosylglycinamide formyltransferase 1: purN (STRCI_004970).
(4) 5'-Phosphoribosyl-N-formylglycinamide <=> 2-(Formamido)-N1-(5'-phosphoribosyl)acetamidine. ATP + 5'-Phosphoribosyl-N-formylglycinamide + L-Glutamine + H2O <=> ADP + Orthophosphate + 2-(Formamido)-N1-(5'-phosphoribosyl)acetamidine + L-Glutamate (R04463, EC 6.3.5.3). Catalysed by phosphoribosylformylglycinamidine synthase subunit PurS: purS (STRCI_003960); phosphoribosylformylglycinamidine synthase subunit PurQ / glutaminase: purQ (STRCI_003959); phosphoribosylformylglycinamidine synthase subunit PurL: purL (STRCI_003958).
(5) 2-(Formamido)-N1-(5'-phosphoribosyl)acetamidine <=> Aminoimidazole ribotide. ATP + 2-(Formamido)-N1-(5'-phosphoribosyl)acetamidine <=> ADP + Orthophosphate + Aminoimidazole ribotide (R04208, EC 6.3.3.1). Catalysed by phosphoribosylformylglycinamidine cyclo-ligase: purM (STRCI_003952).
(6) Aminoimidazole ribotide <=> 5-Carboxyamino-1-(5-phospho-D-ribosyl)imidazole. ATP + Aminoimidazole ribotide + HCO3- <=> ADP + Orthophosphate + 5-Carboxyamino-1-(5-phospho-D-ribosyl)imidazole (R07404, EC 6.3.4.18). Catalysed by 5-(carboxyamino)imidazole ribonucleotide synthase: STRCI_003412.
(7) 5-Carboxyamino-1-(5-phospho-D-ribosyl)imidazole <=> 1-(5-Phospho-D-ribosyl)-5-amino-4-imidazolecarboxylate (R07405, EC 5.4.99.18). Catalysed by 5-(carboxyamino)imidazole ribonucleotide mutase: purE (STRCI_003411).
(8) 1-(5-Phospho-D-ribosyl)-5-amino-4-imidazolecarboxylate <=> 1-(5'-Phosphoribosyl)-5-amino-4-(N-succinocarboxamide)-imidazole. ATP + 1-(5-Phospho-D-ribosyl)-5-amino-4-imidazolecarboxylate + L-Aspartate <=> ADP + Orthophosphate + 1-(5'-Phosphoribosyl)-5-amino-4-(N-succinocarboxamide)-imidazole (R04591, EC 6.3.2.6). Catalysed by phosphoribosylaminoimidazole-succinocarboxamide synthase: STRCI_003969.
(9) 1-(5'-Phosphoribosyl)-5-amino-4-(N-succinocarboxamide)-imidazole <=> 1-(5'-Phosphoribosyl)-5-amino-4-imidazolecarboxamide. 1-(5'-Phosphoribosyl)-5-amino-4-(N-succinocarboxamide)-imidazole <=> Fumarate + 1-(5'-Phosphoribosyl)-5-amino-4-imidazolecarboxamide (R04559, EC 4.3.2.2). Catalysed by adenylosuccinate lyase: purB (STRCI_001184), purB (STRCI_003004).
(10) 1-(5'-Phosphoribosyl)-5-amino-4-imidazolecarboxamide <=> 1-(5'-Phosphoribosyl)-5-formamido-4-imidazolecarboxamide. 10-Formyltetrahydrofolate + 1-(5'-Phosphoribosyl)-5-amino-4-imidazolecarboxamide <=> Tetrahydrofolate + 1-(5'-Phosphoribosyl)-5-formamido-4-imidazolecarboxamide (R04560, EC 2.1.2.3). Catalysed by phosphoribosylaminoimidazolecarboxamide formyltransferase / IMP cyclohydrolase: purH (STRCI_004971).
(11) 1-(5'-Phosphoribosyl)-5-formamido-4-imidazolecarboxamide <=> IMP. IMP + H2O <=> 1-(5'-Phosphoribosyl)-5-formamido-4-imidazolecarboxamide (R01127, EC 3.5.4.10). Catalysed by phosphoribosylaminoimidazolecarboxamide formyltransferase / IMP cyclohydrolase: purH.

Glycolysis (Embden-Meyerhof pathway), glucose => pyruvate (module M00001, complete in this genome):
(1) alpha-D-Glucose <=> alpha-D-Glucose 6-phosphate. ATP + alpha-D-Glucose <=> ADP + alpha-D-Glucose 6-phosphate (R01786, EC 2.7.1.2). Catalysed by glucokinase: STRCI_000841, STRCI_002341, STRCI_003773, STRCI_006521. Alternatively: Polyphosphate + alpha-D-Glucose <=> Polyphosphate + alpha-D-Glucose 6-phosphate (R02189, EC 2.7.1.63). Catalysed by polyphosphate glucokinase: STRCI_005255.
(2) alpha-D-Glucose 6-phosphate <=> D-Fructose 6-phosphate. Reaction R13199 (pgi), as in step 9 of module M00004.
(3) D-Fructose 6-phosphate <=> D-Fructose 1,6-bisphosphate. ATP + D-Fructose 6-phosphate <=> ADP + D-Fructose 1,6-bisphosphate (R00756, EC 2.7.1.11). Catalysed by ATP-dependent phosphofructokinase / diphosphate-dependent phosphofructokinase: STRCI_001138, STRCI_002332, STRCI_005587.
(4) D-Fructose 1,6-bisphosphate <=> Glycerone phosphate + D-Glyceraldehyde 3-phosphate (R01068, EC 4.1.2.13). Catalysed by fructose-bisphosphate aldolase, class II: STRCI_000780, fbaA (STRCI_004386).
(5) Glycerone phosphate <=> D-Glyceraldehyde 3-phosphate. D-Glyceraldehyde 3-phosphate <=> Glycerone phosphate (R01015, EC 5.3.1.1). Catalysed by triosephosphate isomerase (TIM): tpiA (STRCI_002105).
(6) D-Glyceraldehyde 3-phosphate <=> 3-Phospho-D-glyceroyl phosphate. D-Glyceraldehyde 3-phosphate + Orthophosphate + NAD+ <=> 3-Phospho-D-glyceroyl phosphate + NADH + H+ (R01061, EC 1.2.1.12). Catalysed by glyceraldehyde 3-phosphate dehydrogenase (phosphorylating): gap (STRCI_000152), gap (STRCI_002107), STRCI_007658, gap (STRCI_007955).
(7) 3-Phospho-D-glyceroyl phosphate <=> 3-Phospho-D-glycerate. ATP + 3-Phospho-D-glycerate <=> ADP + 3-Phospho-D-glyceroyl phosphate (R01512, EC 2.7.2.3). Catalysed by phosphoglycerate kinase: STRCI_002106.
(8) 3-Phospho-D-glycerate <=> 2-Phospho-D-glycerate. 2-Phospho-D-glycerate <=> 3-Phospho-D-glycerate (R01518, EC 5.4.2.11). Catalysed by 2,3-bisphosphoglycerate-dependent phosphoglycerate mutase: STRCI_003817.
(9) 2-Phospho-D-glycerate <=> Phosphoenolpyruvate. 2-Phospho-D-glycerate <=> Phosphoenolpyruvate + H2O (R00658, EC 4.2.1.11). Catalysed by enolase 1/2/3: eno (STRCI_003457), eno (STRCI_007819).
(10) Phosphoenolpyruvate <=> Pyruvate. ATP + Pyruvate <=> ADP + Phosphoenolpyruvate (R00200, EC 2.7.1.40). Catalysed by pyruvate kinase: pyk (STRCI_002198), pyk (STRCI_005584).

Histidine biosynthesis, PRPP => histidine (module M00026, complete in this genome):
(1) 5-Phospho-alpha-D-ribose 1-diphosphate <=> 1-(5-Phospho-D-ribosyl)-ATP. 1-(5-Phospho-D-ribosyl)-ATP + Diphosphate <=> ATP + 5-Phospho-alpha-D-ribose 1-diphosphate (R01071, EC 2.4.2.17). Catalysed by ATP phosphoribosyltransferase: hisG (STRCI_001486).
(2) 1-(5-Phospho-D-ribosyl)-ATP <=> Phosphoribosyl-AMP. 1-(5-Phospho-D-ribosyl)-ATP + H2O <=> Phosphoribosyl-AMP + Diphosphate (R04035, EC 3.6.1.31). Catalysed by phosphoribosyl-ATP pyrophosphohydrolase: STRCI_001487.
(3) Phosphoribosyl-AMP <=> 5-(5-Phospho-D-ribosylaminoformimino)-1-(5-phosphoribosyl)-imidazole-4-carboxamide. Phosphoribosyl-AMP + H2O <=> 5-(5-Phospho-D-ribosylaminoformimino)-1-(5-phosphoribosyl)-imidazole-4-carboxamide (R04037, EC 3.5.4.19). Catalysed by phosphoribosyl-AMP cyclohydrolase: hisI (STRCI_002250).
(4) 5-(5-Phospho-D-ribosylaminoformimino)-1-(5-phosphoribosyl)-imidazole-4-carboxamide <=> N-(5'-Phospho-D-1'-ribulosylformimino)-5-amino-1-(5''-phospho-D-ribosyl)-4-imidazolecarboxamide (R04640, EC 5.3.1.16). Catalysed by phosphoribosyl isomerase A: priA (STRCI_002256).
(5) N-(5'-Phospho-D-1'-ribulosylformimino)-5-amino-1-(5''-phospho-D-ribosyl)-4-imidazolecarboxamide <=> D-erythro-1-(Imidazol-4-yl)glycerol 3-phosphate. N-(5'-Phospho-D-1'-ribulosylformimino)-5-amino-1-(5''-phospho-D-ribosyl)-4-imidazolecarboxamide + L-Glutamine <=> D-erythro-1-(Imidazol-4-yl)glycerol 3-phosphate + 1-(5'-Phosphoribosyl)-5-amino-4-imidazolecarboxamide + L-Glutamate (R04558, EC 4.3.2.10). Catalysed by imidazole glycerol-phosphate synthase subunit HisF: hisF (STRCI_002254); imidazole glycerol-phosphate synthase subunit HisH: hisH (STRCI_002257).
(6) D-erythro-1-(Imidazol-4-yl)glycerol 3-phosphate <=> 3-(Imidazol-4-yl)-2-oxopropyl phosphate. D-erythro-1-(Imidazol-4-yl)glycerol 3-phosphate <=> 3-(Imidazol-4-yl)-2-oxopropyl phosphate + H2O (R03457, EC 4.2.1.19). Catalysed by imidazoleglycerol-phosphate dehydratase: hisB (STRCI_002259).
(7) 3-(Imidazol-4-yl)-2-oxopropyl phosphate <=> L-Histidinol phosphate. L-Histidinol phosphate + 2-Oxoglutarate <=> 3-(Imidazol-4-yl)-2-oxopropyl phosphate + L-Glutamate (R03243, EC 2.6.1.9). Catalysed by histidinol-phosphate aminotransferase: cobC (STRCI_001989), STRCI_002260, hisC (STRCI_004102).
(8) L-Histidinol phosphate <=> L-Histidinol. L-Histidinol phosphate + H2O <=> L-Histidinol + Orthophosphate (R03013, EC 3.1.3.15). Catalysed by histidinol-phosphatase: hisN (STRCI_005397).
(9) L-Histidinol <=> L-Histidinal. L-Histidinol + NAD+ <=> L-Histidinal + NADH + H+ (R03012, EC 1.1.1.23). Catalysed by histidinol dehydrogenase: hisD (STRCI_002261).
(10) L-Histidinal <=> L-Histidine. L-Histidinal + H2O + NAD+ <=> L-Histidine + NADH + H+ (R01163, EC 1.1.1.23). Catalysed by histidinol dehydrogenase: hisD.

Lysine biosynthesis, succinyl-DAP pathway, aspartate => lysine (module M00016, complete in this genome):
(1) L-Aspartate <=> 4-Phospho-L-aspartate. ATP + L-Aspartate <=> ADP + 4-Phospho-L-aspartate (R00480, EC 2.7.2.4). Catalysed by aspartate kinase: STRCI_004426.
(2) 4-Phospho-L-aspartate <=> L-Aspartate 4-semialdehyde. L-Aspartate 4-semialdehyde + Orthophosphate + NADP+ <=> 4-Phospho-L-aspartate + NADPH + H+ (R02291, EC 1.2.1.11). Catalysed by aspartate-semialdehyde dehydrogenase: STRCI_002949, STRCI_004427.
(3) L-Aspartate 4-semialdehyde <=> (2S,4S)-4-Hydroxy-2,3,4,5-tetrahydrodipicolinate. L-Aspartate 4-semialdehyde + Pyruvate <=> (2S,4S)-4-Hydroxy-2,3,4,5-tetrahydrodipicolinate + H2O (R10147, EC 4.3.3.7). Catalysed by 4-hydroxy-tetrahydrodipicolinate synthase: STRCI_002032, dapA (STRCI_002063), STRCI_002802, dapA (STRCI_005928).
(4) (2S,4S)-4-Hydroxy-2,3,4,5-tetrahydrodipicolinate <=> 2,3,4,5-Tetrahydrodipicolinate. 2,3,4,5-Tetrahydrodipicolinate + NAD+ + H2O <=> (2S,4S)-4-Hydroxy-2,3,4,5-tetrahydrodipicolinate + NADH + H+ (R04198, EC 1.17.1.8). Catalysed by 4-hydroxy-tetrahydrodipicolinate reductase: dapB (STRCI_005923). Alternatively: 2,3,4,5-Tetrahydrodipicolinate + NADP+ + H2O <=> (2S,4S)-4-Hydroxy-2,3,4,5-tetrahydrodipicolinate + NADPH + H+ (R04199, EC 1.17.1.8). Catalysed by 4-hydroxy-tetrahydrodipicolinate reductase: dapB.
(5) 2,3,4,5-Tetrahydrodipicolinate <=> N-Succinyl-2-L-amino-6-oxoheptanedioate. Succinyl-CoA + 2,3,4,5-Tetrahydrodipicolinate + H2O <=> CoA + N-Succinyl-2-L-amino-6-oxoheptanedioate (R04365, EC 2.3.1.117). Catalysed by 2,3,4,5-tetrahydropyridine-2,6-dicarboxylate N-succinyltransferase: dapD (STRCI_002067).
(6) N-Succinyl-2-L-amino-6-oxoheptanedioate <=> N-Succinyl-LL-2,6-diaminoheptanedioate. N-Succinyl-LL-2,6-diaminoheptanedioate + 2-Oxoglutarate <=> N-Succinyl-2-L-amino-6-oxoheptanedioate + L-Glutamate (R04475, EC 2.6.1.17). Catalysed by acetylornithine/N-succinyldiaminopimelate aminotransferase: STRCI_001641; N-succinyldiaminopimelate aminotransferase: STRCI_004379.
(7) N-Succinyl-LL-2,6-diaminoheptanedioate <=> LL-2,6-Diaminoheptanedioate. N-Succinyl-LL-2,6-diaminoheptanedioate + H2O <=> Succinate + LL-2,6-Diaminoheptanedioate (R02734, EC 3.5.1.18). Catalysed by succinyl-diaminopimelate desuccinylase: dapE (STRCI_005319).
(8) LL-2,6-Diaminoheptanedioate <=> meso-2,6-Diaminoheptanedioate (R02735, EC 5.1.1.7). Catalysed by diaminopimelate epimerase: dapF (STRCI_005980).
(9) meso-2,6-Diaminoheptanedioate <=> L-Lysine. meso-2,6-Diaminoheptanedioate <=> L-Lysine + CO2 (R00451, EC 4.1.1.20). Catalysed by diaminopimelate decarboxylase: STRCI_003429, lysA (STRCI_005512).

Cobalamin biosynthesis, cobyrinate a,c-diamide => cobalamin (module M00122, complete in this genome):
(1) Cob(II)yrinate a,c diamide <=> Adenosyl cobyrinate a,c diamide. 2 ATP + 2 Cob(II)yrinate a,c diamide + [Reduced NADPH---hemoprotein reductase] <=> 2 Triphosphate + 2 Adenosyl cobyrinate a,c diamide + [Oxidized NADPH---hemoprotein reductase] (R12184, EC 2.5.1.17). Catalysed by cob(I)alamin adenosyltransferase: STRCI_005540; cob(I)alamin adenosyltransferase: cobO (STRCI_001980).
(2) Adenosyl cobyrinate a,c diamide <=> Adenosyl cobyrinate hexaamide. Adenosyl cobyrinate a,c diamide + 4 L-Glutamine + 4 ATP + 4 H2O <=> Adenosyl cobyrinate hexaamide + 4 L-Glutamate + 4 Orthophosphate + 4 ADP (R05225, EC 6.3.5.10). Catalysed by adenosylcobyric acid synthase: STRCI_001977.
(3) Adenosyl cobyrinate hexaamide <=> Adenosyl cobinamide. ATP + Adenosyl cobyrinate hexaamide + (R)-1-Aminopropan-2-ol <=> ADP + Orthophosphate + Adenosyl cobinamide (R07302, EC 6.3.1.10). Catalysed by adenosylcobinamide-phosphate synthase: STRCI_001976.
(4) Adenosyl cobinamide <=> Adenosyl cobinamide phosphate. Adenosyl cobinamide + ATP <=> Adenosyl cobinamide phosphate + ADP (R05221, EC 2.7.1.156). Catalysed by adenosylcobinamide kinase / adenosylcobinamide-phosphate guanylyltransferase: STRCI_002388. Alternatively: Adenosyl cobinamide + GTP <=> Adenosyl cobinamide phosphate + GDP (R06558, EC 2.7.1.156). Catalysed by adenosylcobinamide kinase / adenosylcobinamide-phosphate guanylyltransferase: STRCI_002388.
  Alternative to steps 3-4: Adenosyl cobyrinate hexaamide <=> Adenosyl cobinamide phosphate. Adenosyl cobyrinate hexaamide + D-1-Aminopropan-2-ol O-phosphate + ATP <=> Adenosyl cobinamide phosphate + ADP + Orthophosphate (R06529, EC 6.3.1.10). Catalysed by adenosylcobinamide-phosphate synthase: STRCI_001976.
(5) Adenosyl cobinamide phosphate <=> Adenosine-GDP-cobinamide. Adenosyl cobinamide phosphate + GTP <=> Adenosine-GDP-cobinamide + Diphosphate (R05222, EC 2.7.7.62). Catalysed by adenosylcobinamide kinase / adenosylcobinamide-phosphate guanylyltransferase: STRCI_002388.
(6) New starting compound: Dimethylbenzimidazole <=> N1-(5-Phospho-alpha-D-ribosyl)-5,6-dimethylbenzimidazole. Nicotinate D-ribonucleotide + Dimethylbenzimidazole <=> Nicotinate + N1-(5-Phospho-alpha-D-ribosyl)-5,6-dimethylbenzimidazole + H+ (R04148, EC 2.4.2.21). Catalysed by nicotinate-nucleotide--dimethylbenzimidazole phosphoribosyltransferase: cobT (STRCI_001616), cobT (STRCI_002390).
(7) N1-(5-Phospho-alpha-D-ribosyl)-5,6-dimethylbenzimidazole <=> alpha-Ribazole. N1-(5-Phospho-alpha-D-ribosyl)-5,6-dimethylbenzimidazole + H2O <=> alpha-Ribazole + Orthophosphate (R04594, EC 3.1.3.73). Catalysed by ribonuclease H / adenosylcobalamin/alpha-ribazole phosphatase: STRCI_002526.
(8) Adenosine-GDP-cobinamide + alpha-Ribazole <=> Cobamide coenzyme. Cobamide coenzyme + GMP <=> Adenosine-GDP-cobinamide + alpha-Ribazole (R05223, EC 2.7.8.26). Catalysed by adenosylcobinamide-GDP ribazoletransferase: STRCI_002392.

Type II polyketide backbone biosynthesis, acyl-CoA + malonyl-CoA => polyketide (module M00778, complete in this genome):
(1) Malonyl-CoA <=> 3,5,7,9,11,13,15-Heptaoxo-hexadecanoyl-[acp]. 8 Malonyl-CoA + Acyl-carrier protein <=> 3,5,7,9,11,13,15-Heptaoxo-hexadecanoyl-[acp] + 8 CO2 + 8 CoA (R09258, EC 2.3.1.-). Catalysed by minimal PKS ketosynthase (KS/KS alpha): STRCI_006078, STRCI_006121; minimal PKS chain-length factor (CLF/KS beta): STRCI_006079, STRCI_006122; minimal PKS acyl carrier protein: STRCI_006080, STRCI_006102.
(2) 3,5,7,9,11,13,15-Heptaoxo-hexadecanoyl-[acp] <=> 7,9,12-Octaketide intermediate 1 (R09259). Catalysed by minimal PKS ketosynthase (KS/KS alpha): STRCI_006078, STRCI_006121; minimal PKS chain-length factor (CLF/KS beta): STRCI_006079, STRCI_006122; minimal PKS acyl carrier protein: STRCI_006080, STRCI_006102.
